Model Exported from COBRA Toolbox (emilpaulitz/PCM): MetaCyc:glycolysis II (from fructose 6-phosphate)
Organism: an organism or community that the file does not name
10 reactions and 21 genes.

1. 2-phospho-D-glycerate hydro-lyase (phosphoenolpyruvate-forming), EC 4.2.1.11
   2-Phosphoglycerate <=> H2O, water + Phosphoenolpyruvate  (chloroplast)
   Genes: lcl_OU466861.1_prot_CAH2067183.1_2577

2. D-Fructose-1,6-bisphosphate 1-phosphohydrolase, EC 3.1.3.11
   H2O, water + Fructose 1,6-bisphosphate => Orthophosphate + 2 H+, proton + D-Fructose 6-phosphate  (chloroplast)
   Genes: TAV2_LOCUS15933 or lcl_OU466861.1_prot_CAH2064180.1_739

3. ATP:D-fructose-6-phosphate 1-phosphotransferase, EC 2.7.1.11
   Adenosine 5-triphosphate + H+, proton + D-Fructose 6-phosphate => Adenosine 5-diphosphate + Fructose 1,6-bisphosphate  (chloroplast)
   Genes: TAV2_LOCUS14818 or lcl_OU466858.1_prot_CAH2043990.1_509 or lcl_OU466860.2_prot_CAH2061511.1_2645

4. ATP:3-phospho-D-glycerate 1-phosphotransferase, EC 2.7.2.3
   Adenosine 5-triphosphate + 3-Phosphoglycerate <=> Adenosine 5-diphosphate + 3-Phospho-D-glyceroyl phosphate  (chloroplast)
   Genes: lcl_OU466857.2_prot_CAH2033544.1_158 or lcl_OU466859.2_prot_CAH2053875.1_2121 or lcl_OU466861.1_prot_CAH2067906.1_3020

5. Pyr kinase, EC 2.7.1.40
   Adenosine 5-diphosphate + Phosphoenolpyruvate + H+, proton => Adenosine 5-triphosphate + Pyruvate  (chloroplast)
   Genes: (lcl_OU466857.2_prot_CAH2034938.1_1124 and lcl_OU466859.2_prot_CAH2052985.1_1232) or (lcl_OU466859.2_prot_CAH2052985.1_1232 and lcl_OU466862.2_prot_CAH2070181.1_1023)

6. ATP:pyruvate,water phosphotransferase, EC 2.7.9.2
   H2O, water + Adenosine 5-triphosphate + Pyruvate => Orthophosphate + Adenosine 5-monophosphate + Phosphoenolpyruvate + 2 H+, proton  (chloroplast)
   Genes: GRMZM2G412611_T01.CDS
   Note: Evidence and GPR from Uniprot or BRENDA

7. D-glyceraldehyde-3-phosphate:NAD+ oxidoreductase (phosphorylating), EC 1.2.1.12, 1.2.1.59
   Nicotinamide adenine dinucleotide + Orthophosphate + Glyceraldehyde 3-phosphate <=> Nicotinamide adenine dinucleotide - reduced + H+, proton + 3-Phospho-D-glyceroyl phosphate  (chloroplast)
   Genes: lcl_OU466857.2_prot_CAH2037384.1_2654 or lcl_OU466861.1_prot_CAH2067905.1_3019

8. D-fructose-1,6-bisphosphate D-glyceraldehyde-3-phosphate-lyase (glycerone-phosphate-forming), EC 4.1.2.13
   Fructose 1,6-bisphosphate <=> 4 H+, proton + Dihydroxyacetone phosphate + Glyceraldehyde 3-phosphate  (chloroplast)
   Genes: TAV2_LOCUS13942 or lcl_OU466860.2_prot_CAH2061619.1_2753

9. D-glyceraldehyde-3-phosphate aldose-ketose-isomerase, EC 5.3.1.1
   Glyceraldehyde 3-phosphate <=> Dihydroxyacetone phosphate  (chloroplast)
   Genes: TAV2_LOCUS14668 or lcl_OU466860.2_prot_CAH2061636.1_2770

10. D-phosphoglycerate 2,3-phosphomutase, EC 5.4.2.11, 5.4.2.12
   2-Phosphoglycerate <=> 3-Phosphoglycerate  (chloroplast)
   Genes: lcl_OU466857.2_prot_CAH2033594.1_208 or lcl_OU466861.1_prot_CAH2067784.1_2898

Genes: lcl_OU466861.1_prot_CAH2067183.1_2577, TAV2_LOCUS14818, lcl_OU466858.1_prot_CAH2043990.1_509, lcl_OU466860.2_prot_CAH2061511.1_2645, TAV2_LOCUS15933, lcl_OU466861.1_prot_CAH2064180.1_739, TAV2_LOCUS14668, lcl_OU466860.2_prot_CAH2061636.1_2770, lcl_OU466857.2_prot_CAH2037384.1_2654, lcl_OU466861.1_prot_CAH2067905.1_3019, TAV2_LOCUS13942, lcl_OU466860.2_prot_CAH2061619.1_2753, lcl_OU466857.2_prot_CAH2033544.1_158, lcl_OU466859.2_prot_CAH2053875.1_2121, lcl_OU466861.1_prot_CAH2067906.1_3020, lcl_OU466857.2_prot_CAH2033594.1_208, lcl_OU466861.1_prot_CAH2067784.1_2898, lcl_OU466857.2_prot_CAH2034938.1_1124, lcl_OU466859.2_prot_CAH2052985.1_1232, lcl_OU466862.2_prot_CAH2070181.1_1023, GRMZM2G412611_T01.CDS